iMM904 (hongzhonglu/Unified_Yeast_GEMs_Database): Porphyrin and Chlorophyll Metabolism
Organism: Saccharomyces cerevisiae S288C
13 reactions and 14 genes.

1. 5 aminolevulinate synthase (ALASm), EC 2.3.1.37
   Glycine + H + Succinyl CoA => 5 Amino 4 oxopentanoate + CO2 + CoA  (mitochondria)
   Genes: HEM1

2. porphobilinogen synthase (PPBNGS), EC 4.2.1.24
   2 5 Amino 4 oxopentanoate => H + 2 H2O + Porphobilinogen  (cytosol)
   Genes: HEM2

3. hydroxymethylbilane synthase (HMBS), EC 4.3.1.8
   H2O + 4 Porphobilinogen => Hydroxymethylbilane + 4 Ammonium  (cytosol)
   Genes: HEM3

4. uroporphyrinogen III synthase (UPP3S), EC 4.2.1.75
   Hydroxymethylbilane => H2O + Uroporphyrinogen III  (cytosol)
   Genes: HEM4

5. uroporphyrinogen methyltransferase (UPP3MT), EC 2.1.1.107
   2 S Adenosyl L methionine + Uroporphyrinogen III => 2 S Adenosyl L homocysteine + dihydrosirohydrochlorin + H  (cytosol)
   Genes: MET1

6. sirohydrochlorin dehydrogenase (SHCHD)
   dihydrosirohydrochlorin + NAD+ => H + Nicotinamide adenine dinucleotide reduced + sirohydrochlorin  (cytosol)
   Genes: MET8

7. sirohydrochlorin ferrochetalase (SHCHF), EC 4.99.1.4
   Fe2 + sirohydrochlorin => 3 H + Siroheme  (cytosol)
   Genes: MET8

8. uroporphyrinogen decarboxylase uroporphyrinogen III (UPPDC1), EC 4.1.1.37
   4 H + Uroporphyrinogen III => 4 CO2 + Coproporphyrinogen III  (cytosol)
   Genes: HEM12

9. coproporphyrinogen oxidase O2 required (CPPPGO), EC 1.3.3.3
   Coproporphyrinogen III + 2 H + O2 => 2 CO2 + 2 H2O + Protoporphyrinogen IX  (cytosol)
   Genes: HEM13

10. protoporphyrinogen oxidase mitochondrial (PPPGOm), EC 1.3.3.4
   3 O2 + 2 Protoporphyrinogen IX => 6 H2O + 2 Protoporphyrin  (mitochondria)
   Genes: HEM14

11. Ferrochelatase mitochondrial (FCLTm), EC 4.99.1.1
   Fe2 + Protoporphyrin => 2 H + Protoheme  (mitochondria)
   Genes: HEM15

12. Heme O synthase mitochondrial (HEMEOSm), EC 2.5.1.-
   Farnesyl diphosphate + H2O + Protoheme => Heme O + Diphosphate  (mitochondria)
   Genes: COX10

13. Heme O monooxygenase mitochondrial (HEMEOMOm)
   Heme O + Nicotinamide adenine dinucleotide reduced + O2 => H2O + Heme A + NAD+  (mitochondria)
   Genes: ARH1 and COX15 and YAH1

Genes: HEM1, HEM13, HEM15, ARH1, COX15, YAH1, COX10, HEM3, HEM2, HEM14, MET8, MET1, HEM4, HEM12